One subsystem of Phenylobacterium-zucineum (paromita98/RECONSTRUCTION-OF-GENOME-SCALE-METABOLIC-MODEL), a genome-scale metabolic model of Phenylobacterium zucineum: 3 reactions and 1 gene.

1. Maltose alpha-D-glucosylmutase, EC 5.4.99.16
   Maltose <-> TRHL  (cytosol)
   Genes: NC_011144_1_3567881_3569422
   KEGG R01557, R06218; MetaNetX MNXR101757

2. Maltose alpha-D-glucosylmutase, EC 5.4.99.16
   alpha-Maltose <-> TRHL  (cytosol)
   Genes: NC_011144_1_3567881_3569422

3. Maltose alpha-D-glucosylmutase, EC 5.4.99.16
   beta-Maltose <-> TRHL  (cytosol)
   Genes: NC_011144_1_3567881_3569422

Subsystem: trehalose biosynthesis IV